One subsystem of Rhodobacter sphaeroides 265 (YiannisVasilas/Project), a genome-scale metabolic model of Cereibacter sphaeroides: 9 reactions and 9 genes.
The model file names no subsystems; reactions are grouped by the subsystem or pathway that their identifiers have in BiGG, VMH, KEGG or MetaCyc, so a group may be only a fragment of its pathway.

- D-Ribulose5-phosphate -> Formate + 3,4-Dihydroxy-2-butanone4-phosphate in the cytosol. GTP cyclohydrolase II / 3,4-dihydroxy-2-butanone 4-phosphate synthase (EC 4.1.99.12), encoded by 127_45 or 71_26 or 67_45. KEGG R07281.
- 3 H2O + GTP -> Diphosphate + Formate + H + 2,5-Diamino-6-(5'-phosphoribosylamino)-4-pyrimidineone in the cytosol. GTP cyclohydrolase II / 3,4-dihydroxy-2-butanone 4-phosphate synthase (EC 3.5.4.25), encoded by 127_45 or 67_45. KEGG R00425.
- H2O + 2,5-Diamino-6-(5'-phosphoribosylamino)-4-pyrimidineone -> NH3 + 5-Amino-6-(5'-phosphoribosylamino)uracil in the cytosol. diaminohydroxyphosphoribosylaminopyrimidine deaminase / 5-amino-6-(5-phosphoribosylamino)uracil reductase (EC 3.5.4.26), encoded by 129_57 or 132_36 or 85_11. KEGG R03459.
- NADP + 5-Amino-6-(5'-phosphoribitylamino)uracil <-> NADPH + H + 5-Amino-6-(5'-phosphoribosylamino)uracil in the cytosol. diaminohydroxyphosphoribosylaminopyrimidine deaminase / 5-amino-6-(5-phosphoribosylamino)uracil reductase (EC 1.1.1.193), encoded by 132_36. KEGG R03458.
- 2 6,7-Dimethyl-8-(1-D-ribityl)lumazine -> Riboflavin + 5-Amino-6-(1-D-ribitylamino)uracil in the cytosol. riboflavin synthase (EC 2.5.1.9), encoded by 107_102 or 67_42. KEGG R00066.
- ATP + Riboflavin <-> ADP + FMN + H in the cytosol. FMN adenylyltransferase / riboflavin kinase (EC 2.7.1.26), encoded by 133_26. KEGG R00549.
- ATP + FMN + H <-> Diphosphate + FAD in the cytosol. FMN adenylyltransferase / riboflavin kinase (EC 2.7.7.2), encoded by 133_26. KEGG R00161.
- H2O + 5-Amino-6-(5'-phosphoribitylamino)uracil -> Orthophosphate + 5-Amino-6-(1-D-ribitylamino)uracil in the cytosol. not defined (EC 3.1.3.-), no gene assigned. KEGG R07280.
- Oxygen + ReducedFMN -> H2O + D-Erythrose4-phosphate + Dimethylbenzimidazole in the cytosol. not defined, no gene assigned. KEGG R09083.

Subsystem: Riboflavin metabolism